Achromobacter xylosoxidans GCA_001566985.1 (cristalzucsd/Achromobacter_xylosoxidans): Cysteine Metabolism
Organism: Achromobacter xylosoxidans
13 reactions and 24 genes.
The model file names no subsystems; reactions are grouped by the subsystem or pathway that their identifiers have in BiGG, VMH, KEGG or MetaCyc, so a group may be only a fragment of its pathway.

reaction | equation | compartment | EC | gene rule | PMID
Sulfate adenyltransferase | ATP + H2O + Sulfate + GTP → Phosphate + GDP + Diphosphate + Adenosine 5'-phosphosulfate | cytoplasm | 2.7.7.4 | G_KXJ67453__46__1 and G_KXJ67454__46__1 | -
Adenylyl-sulfate kinase | ATP + Adenosine 5'-phosphosulfate → H+ + ADP + 3'-Phosphoadenylyl sulfate | cytoplasm | 2.7.1.25 | - | -
Phosphoadenylyl-sulfate reductase (thioredoxin) | 3'-Phosphoadenylyl sulfate + Reduced thioredoxin → 2 H+ + Sulfite + Oxidized thioredoxin + Adenosine 3',5'-bisphosphate | cytoplasm | 1.8.4.8 | (G_KXJ67452__46__1 and G_KXJ63156__46__1) or G_KXJ64091__46__1 | -
3',5'-bisphosphate nucleotidase | Adenosine 3',5'-bisphosphate + H2O → Phosphate + AMP | cytoplasm | 3.1.3.7, 3.1.3.97 | - | -
Sulfite reductase (NADPH2) | 5 H+ + Sulfite + 3 NADPH → Hydrogen sulfide + 3 NADP+ + 3 H2O | cytoplasm | 1.8.1.2 | G_KXJ67133__46__1 | -
Cysteine synthase | Hydrogen sulfide + O-Acetyl-L-serine → Acetate + H+ + L-Cysteine | cytoplasm | 2.5.1.47, 2.5.1.65 | G_KXJ67548__46__1 | -
Cysteine Desulfhydrase | L-Cysteine + H2O → Ammonium + Hydrogen sulfide + Pyruvate | cytoplasm | 4.4.1.28, 4.4.1.8, 4.4.1.1 | G_KXJ66563__46__1 or G_KXJ66416__46__1 | -
Cysteine transaminase | 2-Oxoglutarate + L-Cysteine → L-Glutamate + Mercaptopyruvate | cytoplasm | 2.6.1.3, 2.6.1.1 | G_KXJ62723__46__1 or G_KXJ62851__46__1 or G_KXJ63760__46__1 or G_KXJ63590__46__1 or G_KXJ67186__46__1 or G_KXJ66427__46__1 | -
3-mercaptopyruvate sulfurtransferase | Hydrogen cyanide + Mercaptopyruvate → Thiocyanate + H+ + Pyruvate | cytoplasm | 2.8.1.2 | G_KXJ67503__46__1 | -
Phosphoadenylyl-sulfate reductase (glutaredoxin) | Glutaredoxin (reduced) + 3'-Phosphoadenylyl sulfate → 2 H+ + Sulfite + Adenosine 3',5'-bisphosphate + Glutaredoxin (oxidized) | cytoplasm | 1.8.4.8 | (G_KXJ67452__46__1 and G_KXJ67071__46__1) or (G_KXJ67120__46__1 and G_KXJ67452__46__1) | -
Serine O-acetyltransferase | L-Serine + Acetyl-CoA ⇌ O-Acetyl-L-serine + CoA | cytoplasm | 2.3.1.30 | G_KXJ66690__46__1 | -
Alanyl aminopeptidase (cys-gly) | Cys Gly + H2O → L-Cysteine + Glycine | cytoplasm | 3.4.11.2, 3.4.13.18, 3.4.11.23, 3.4.11.1, 3.4.13.- | G_KXJ65184__46__1 or G_KXJ67718__46__1 or G_KXJ63830__46__1 or G_KXJ64162__46__1 | -
D-cysteine desulfhydrase | D-Cysteine + H2O → Ammonium + Hydrogen sulfide + Pyruvate | cytoplasm | 4.4.1.15 | G_KXJ67374__46__1 | -